Alternate Carbon Metabolism in an organism or community that the file does not name
Subsystem of IGbbb08_BG11_FBA_withMedia (igorshribeiro/dissertacao-ufma), a genome-scale metabolic model of an organism or community that the file does not name. It holds 9 reactions and 44 genes.
The model file names no subsystems; reactions are grouped by the subsystem or pathway that their identifiers have in BiGG, VMH, KEGG or MetaCyc, so a group may be only a fragment of its pathway.

- Glycolate + Ubiquinone-8 → Glyoxalate + Ubiquinol-8 in the cytosol. Glycolate oxidase, encoded by gene_733 and gene_221 and gene_2073.
- Glycolate + Menaquinone 8 → Glyoxalate + Menaquinol 8 in the cytosol. Glycolate oxidase, encoded by gene_733 and gene_221 and gene_2073.
- ATP + D-Fructose → ADP + H+ + D-fructose-6-phosphate in the cytosol. ATP:D-fructose 6-phosphotransferase (EC 2.7.1.1, 2.7.1.4), encoded by gene_3516.
- D-mannose-6-phosphate ⇌ D-fructose-6-phosphate in the cytosol. D-mannose-6-phosphate aldose-ketose-isomerase (EC 5.3.1.8), encoded by gene_360 and gene_1638.
- H2O + Glycerone-phosphate → Phosphate + Glycerone in the cytosol. Glycerone phosphate phosphohydrolase (alkaline optimum) (EC 3.1.3.1, 3.1.3.2), encoded by gene_3234 and gene_836 and gene_3942 and gene_3906 and gene_359 and gene_411 and gene_128 and gene_225 and gene_1986 and gene_2727 and gene_1621 and gene_1818 and gene_2921 and gene_408 and gene_2743 and gene_401 and gene_1958 and gene_774 and gene_3829 and gene_3084 and gene_2556 and gene_552 and gene_3494 and gene_1476 and gene_1729 and gene_1733 and gene_826 and gene_2191 and gene_176 and gene_601 and gene_1416 and gene_2977 and gene_2695 and gene_2039 and gene_546 and gene_3966.
- Phosphate + Maltohexaose ⇌ Glucose-1-phosphate + Maltopentaose in the cytosol. Maltodextrin phosphorylase (maltohexaose), encoded by gene_1064.
- Phosphate + Maltopentaose ⇌ Glucose-1-phosphate + Maltotetraose in the cytosol. Maltodextrin phosphorylase (maltopentaose), encoded by gene_1064.
- Glycolate + 2-Demethylmenaquinone 8 → Glyoxalate + 2-Demethylmenaquinol 8 in the cytosol. Glycolate oxidase, encoded by gene_733 and gene_221 and gene_2073.
- Maltose + Maltohexaose ⇌ D-Glucose + Maltoheptaose in the cytosol. Amylomaltase (maltohexaose) (EC 2.4.1.25), encoded by gene_3553.